Brevundimonas-naejangsanensis (paromita98/RECONSTRUCTION-OF-GENOME-SCALE-METABOLIC-MODEL): cholesterol degradation to androstenedione I (cholesterol oxidase)
Organism: Brevundimonas naejangsanensis
41 reactions and 7 genes.

1. Succinyl-CoA:acetyl-CoA C-acyltransferase, EC 2.3.1.9, 2.3.1.16
   CoA + 3-Oxoadipyl-CoA => Acetyl-CoA + Succinyl-CoA  (cytosol)
   Genes: NZ_CP032707_1_1318063_1319265 or NZ_CP032707_1_649730_648540

2. acetyl-CoA:propanoyl-CoA 2-C-acetyltransferase, EC 2.3.1.9, 2.3.1.16
   Acetyl-CoA + Propionyl-CoA <=> CoA + 2-Methylacetoacetyl-CoA  (cytosol)
   Genes: NZ_CP032707_1_1318063_1319265 or NZ_CP032707_1_649730_648540

3. butanoyl-CoA:acetyl-CoA C-butanoyltransferase, EC 2.3.1.9, 2.3.1.16
   Acetyl-CoA + Butyryl-CoA <=> CoA + 3-Oxohexanoyl-CoA  (cytosol)
   Genes: NZ_CP032707_1_1318063_1319265 or NZ_CP032707_1_649730_648540

4. (S)-Hydroxyhexanoyl-CoA:NAD+ oxidoreductase, EC 1.1.1.35
   NAD + (S)-Hydroxyhexanoyl-CoA <=> H+ + NADH + 3-Oxohexanoyl-CoA  (cytosol)
   Genes: NZ_CP032707_1_191874_189739 or NZ_CP032707_1_851666_853837

5. Octanoyl-CoA:acetyl-CoA C-acyltransferase, EC 2.3.1.9, 2.3.1.16
   Acetyl-CoA + Octanoyl-CoA <=> CoA + 3-Oxodecanoyl-CoA  (cytosol)
   Genes: NZ_CP032707_1_1318063_1319265 or NZ_CP032707_1_649730_648540

6. (S)-Hydroxydecanoyl-CoA:NAD+ oxidoreductase, EC 1.1.1.35
   NAD + (S)-Hydroxydecanoyl-CoA <=> H+ + NADH + 3-Oxodecanoyl-CoA  (cytosol)
   Genes: NZ_CP032707_1_191874_189739 or NZ_CP032707_1_851666_853837

7. myristoyl-CoA:acetylCoA C-myristoyltransferase, EC 2.3.1.9, 2.3.1.16
   Acetyl-CoA + Myristoyl-CoA <=> CoA + 3-Oxopalmitoyl-CoA  (cytosol)
   Genes: NZ_CP032707_1_1318063_1319265 or NZ_CP032707_1_649730_648540

8. (S)-3-Hydroxyhexadecanoyl-CoA:NAD+ oxidoreductase, EC 1.1.1.35
   NAD + (S)-3-Hydroxyhexadecanoyl-CoA <=> H+ + NADH + 3-Oxopalmitoyl-CoA  (cytosol)
   Genes: NZ_CP032707_1_191874_189739 or NZ_CP032707_1_851666_853837

9. Decanoyl-CoA:acetyl-CoA C-acyltransferase, EC 2.3.1.9, 2.3.1.16
   Acetyl-CoA + Decanoyl-CoA <=> CoA + 3-Oxododecanoyl-CoA  (cytosol)
   Genes: NZ_CP032707_1_1318063_1319265 or NZ_CP032707_1_649730_648540

10. (S)-3-Hydroxydodecanoyl-CoA:NAD+ oxidoreductase, EC 1.1.1.35
   NAD + (S)-3-Hydroxydodecanoyl-CoA <=> H+ + NADH + 3-Oxododecanoyl-CoA  (cytosol)
   Genes: NZ_CP032707_1_191874_189739 or NZ_CP032707_1_851666_853837

11. Hexanoyl-CoA:acetyl-CoA C-acyltransferase, EC 2.3.1.9, 2.3.1.16
   Acetyl-CoA + Hexanoyl-CoA <=> CoA + 3-Oxooctanoyl-CoA  (cytosol)
   Genes: NZ_CP032707_1_1318063_1319265 or NZ_CP032707_1_649730_648540

12. (S)-Hydroxyoctanoyl-CoA:NAD+ oxidoreductase, EC 1.1.1.35
   NAD + (S)-Hydroxyoctanoyl-CoA <=> H+ + NADH + 3-Oxooctanoyl-CoA  (cytosol)
   Genes: NZ_CP032707_1_191874_189739 or NZ_CP032707_1_851666_853837

13. rxn03796, EC 2.3.1.9, 2.3.1.16
   CoA + Benzoyl acetyl-CoA <=> H+ + Acetyl-CoA + Benzoyl-CoA  (cytosol)
   Genes: NZ_CP032707_1_1318063_1319265 or NZ_CP032707_1_649730_648540

14. Acyl-CoA:acetyl-CoA C-acyltransferase, EC 2.3.1.9, 2.3.1.16
   Acetyl-CoA + Acyl-CoA <=> CoA + 3-Oxoacyl-CoA  (cytosol)
   Genes: NZ_CP032707_1_1318063_1319265 or NZ_CP032707_1_649730_648540

15. (3S)-3-Hydroxyacyl-CoA:NAD+ oxidoreductase, EC 1.1.1.35
   NAD + (S)-3-Hydroxyacyl-CoA <=> H+ + NADH + 3-Oxoacyl-CoA  (cytosol)
   Genes: NZ_CP032707_1_191874_189739 or NZ_CP032707_1_851666_853837

16. Lauroyl-CoA:acetyl-CoA C-acyltransferase, EC 2.3.1.9, 2.3.1.16
   Acetyl-CoA + Lauroyl-CoA <=> CoA + 3-Oxotetradecanoyl-CoA  (cytosol)
   Genes: NZ_CP032707_1_1318063_1319265 or NZ_CP032707_1_649730_648540

17. (S)-3-Hydroxytetradecanoyl-CoA:NAD+ oxidoreductase, EC 1.1.1.35
   H+ + NADH + 3-Oxotetradecanoyl-CoA => NAD + (S)-3-Hydroxytetradecanoyl-CoA  (cytosol)
   Genes: NZ_CP032707_1_191874_189739 or NZ_CP032707_1_851666_853837

18. rxn07681, EC 2.3.1.9, 2.3.1.16
   Acetyl-CoA + OPC6-CoA <=> CoA + 3-Oxo-OPC8-CoA  (cytosol)
   Genes: NZ_CP032707_1_1318063_1319265 or NZ_CP032707_1_649730_648540

19. rxn07680, EC 1.1.1.35
   NAD + 3-Hydroxy-OPC8-CoA <=> H+ + NADH + 3-Oxo-OPC8-CoA  (cytosol)
   Genes: NZ_CP032707_1_191874_189739 or NZ_CP032707_1_851666_853837

20. rxn07685, EC 2.3.1.9, 2.3.1.16
   Acetyl-CoA + OPC4-CoA <=> CoA + 3-Oxo-OPC6-CoA  (cytosol)
   Genes: NZ_CP032707_1_1318063_1319265 or NZ_CP032707_1_649730_648540

21. rxn07684, EC 1.1.1.35
   NAD + 3-Hydroxy-OPC6-CoA <=> H+ + NADH + 3-Oxo-OPC6-CoA  (cytosol)
   Genes: NZ_CP032707_1_191874_189739 or NZ_CP032707_1_851666_853837

22. rxn07689, EC 2.3.1.9, 2.3.1.16
   Acetyl-CoA + (+)-7-Isojasmonic acid CoA <=> CoA + 3-Oxo-OPC4-CoA  (cytosol)
   Genes: NZ_CP032707_1_1318063_1319265 or NZ_CP032707_1_649730_648540

23. rxn07688, EC 1.1.1.35
   NAD + 3-Hydroxy-OPC4-CoA <=> H+ + NADH + 3-Oxo-OPC4-CoA  (cytosol)
   Genes: NZ_CP032707_1_191874_189739 or NZ_CP032707_1_851666_853837

24. rxn07727, EC 2.3.1.9, 2.3.1.16
   Acetyl-CoA + (4Z,7Z,10Z,13Z,16Z,19Z)-Docosahexaenoyl-CoA <=> CoA + (6Z,9Z,12Z,15Z,18Z,21Z)-3-Oxotetracosahexa-6,9,12,15,18,21-enoyl-CoA  (cytosol)
   Genes: NZ_CP032707_1_1318063_1319265 or NZ_CP032707_1_649730_648540

25. rxn07743, EC 2.3.1.9, 2.3.1.16
   Acetyl-CoA + (4Z,7Z,10Z,13Z,16Z)-Docosapentaenoyl-CoA <=> CoA + (6Z,9Z,12Z,15Z,18Z)-3-Oxotetracosapenta-6,9,12,15,18-enoyl-CoA  (cytosol)
   Genes: NZ_CP032707_1_1318063_1319265 or NZ_CP032707_1_649730_648540

26. 7-methyl-3-oxo-6-octenoyl-CoA:acetyl-CoA C-acyltransferase, EC 2.3.1.9, 2.3.1.16
   CoA + 7-Methyl-3-oxo-6-octenoyl-CoA <=> Acetyl-CoA + 5-Methylhex-4-enoyl-CoA  (cytosol)
   Genes: NZ_CP032707_1_1318063_1319265 or NZ_CP032707_1_649730_648540

27. 3-methylcrotonyl-CoA:acetyl-CoA C-acyltransferase, EC 2.3.1.9, 2.3.1.16
   CoA + 5-Methyl-3-oxo-4-hexenoyl-CoA <=> H+ + Acetyl-CoA + Dimethylacryloyl-CoA  (cytosol)
   Genes: NZ_CP032707_1_1318063_1319265 or NZ_CP032707_1_649730_648540

28. (S)-3-Hydroxybutanoyl-CoA:NAD+ oxidoreductase, EC 1.1.1.35
   NAD + (S)-3-Hydroxybutyryl-CoA <=> H+ + NADH + Acetoacetyl-CoA  (cytosol)
   Genes: NZ_CP032707_1_191874_189739 or NZ_CP032707_1_851666_853837

29. 3alpha,7alpha,24-trihydroxy-5beta-cholestanoyl-CoA:NAD+ oxidoreductase, EC 1.1.1.35
   NAD + 3alpha,7alpha,24-Trihydroxy-5beta-cholestanoyl-CoA <=> H+ + NADH + 3alpha,7alpha-Dihydroxy-5beta-24-oxocholestanoyl-CoA  (cytosol)
   Genes: NZ_CP032707_1_191874_189739 or NZ_CP032707_1_851666_853837

30. acetyl-CoA C-acyltransferase, putative / 3-ketoacyl-CoA thiolase, putative, EC 2.3.1.9, 2.3.1.16
   CoA + 3alpha,7alpha-Dihydroxy-5beta-24-oxocholestanoyl-CoA => Propionyl-CoA + Chenodeoxyglycocholoyl-CoA  (cytosol)
   Genes: NZ_CP032707_1_1318063_1319265 or NZ_CP032707_1_649730_648540

31. 3alpha,7alpha,12alpha-trihydroxy-5beta-cholanoyl-CoA:propanoyl-CoA C-acyltransferase, EC 2.3.1.176, 2.3.1.154
   Propionyl-CoA + Choloyl-CoA <=> CoA + 3alpha,7alpha,12alpha-Trihydroxy-5beta-24-oxocholestanoyl-CoA  (cytosol)
   Genes: NZ_CP032707_1_193216_192020 or NZ_CP032707_1_850440_851642

32. 3alpha,7alpha,12alpha,24-tetrahydroxy-5beta-cholestanoyl-CoA:NAD+ oxidoreductase, EC 1.1.1.35
   NAD + 3alpha,7alpha,12alpha,24-Tetrahydroxy-5beta-cholestanoyl-CoA <=> H+ + NADH + 3alpha,7alpha,12alpha-Trihydroxy-5beta-24-oxocholestanoyl-CoA  (cytosol)
   Genes: NZ_CP032707_1_191874_189739 or NZ_CP032707_1_851666_853837

33. 3alpha,7alpha,12alpha,24-tetrahydroxy-5beta-cholestanoyl-CoA:NAD+ oxidoreductase, EC 1.1.1.35
   NAD + (24R,25R)-3alpha,7alpha,12alpha,24-Tetrahydroxy-5beta-cholestan-26- oyl-CoA <=> H+ + NADH + 3alpha,7alpha,12alpha-Trihydroxy-5beta-24-oxocholestanoyl-CoA  (cytosol)
   Genes: NZ_CP032707_1_191874_189739 or NZ_CP032707_1_851666_853837

34. 4,8,12-Trimethyltridecanoyl-CoA:propanoyl-CoA C2-4,8,12-trimethyltridecanoyltransferase, EC 2.3.1.176, 2.3.1.154
   Propionyl-CoA + 4,8,12-Trimethyltridecanoyl-CoA <=> CoA + 3-Oxopristanoyl-CoA  (cytosol)
   Genes: NZ_CP032707_1_193216_192020 or NZ_CP032707_1_850440_851642

35. Propanoyl-CoA:acetyl-CoA C-acyltransferase, EC 2.3.1.176, 2.3.1.154
   Propionyl-CoA + Chenodeoxycholoyl-CoA <=> CoA + 3alpha,7alpha-Dihydroxy-5beta-24-oxocholestanoyl-CoA  (cytosol)
   Genes: NZ_CP032707_1_193216_192020 or NZ_CP032707_1_850440_851642

36. (3S)-3-Hydroxyacyl-CoA:NAD+ oxidoreductase, EC 1.1.1.35
   NAD + (Hydroxymethylphenyl)succinyl-CoA <=> H+ + NADH + Benzoylsuccinyl-CoA  (cytosol)
   Genes: NZ_CP032707_1_191874_189739 or NZ_CP032707_1_851666_853837

37. (S)-3-hydroxyacyl-CoA:NAD+ oxidoreductase, EC 1.1.1.35
   H+ + NADH + 3-Oxoadipyl-CoA => NAD + (3S)-3-Hydroxyadipyl-CoA  (cytosol)
   Genes: NZ_CP032707_1_191874_189739 or NZ_CP032707_1_851666_853837

38. 3-hydroxy-5-methylhex-4-enoyl-CoA:NAD+ oxidoreductase, EC 1.1.1.35
   NAD + 3-Hydroxy-5-methylhex-4-enoyl-CoA <=> H+ + NADH + 5-Methyl-3-oxo-4-hexenoyl-CoA  (cytosol)
   Genes: NZ_CP032707_1_191874_189739 or NZ_CP032707_1_851666_853837

39. 3-hydroxyacyl-CoA dehydrogenase (3-oxooctadecanoyl-CoA), EC 1.1.1.35
   NAD + (S)-3-Hydroxyoctadecanoyl-CoA => H+ + NADH + 3-Oxostearoyl-CoA  (cytosol)
   Genes: NZ_CP032707_1_191874_189739 or NZ_CP032707_1_851666_853837

40. 3-ketoacyl-CoA thiolase, EC 2.3.1.9, 2.3.1.16
   CoA + 3-Oxostearoyl-CoA => H+ + Acetyl-CoA + Palmitoyl-CoA  (cytosol)
   Genes: NZ_CP032707_1_1318063_1319265 or NZ_CP032707_1_649730_648540

41. 3-Hydroxy-2-methylpropanoate:NAD+ oxidoreductase, EC 1.1.1.35
   NAD + (2R)-3-hydroxy-2-methylpropanoate <=> H+ + NADH + (2S)-2-methyl-3-oxopropanoate  (cytosol)
   Genes: NZ_CP032707_1_191874_189739 or NZ_CP032707_1_851666_853837 or NZ_CP032707_1_2807763_2806885

Genes: NZ_CP032707_1_1318063_1319265, NZ_CP032707_1_649730_648540, NZ_CP032707_1_191874_189739, NZ_CP032707_1_851666_853837, NZ_CP032707_1_193216_192020, NZ_CP032707_1_850440_851642, NZ_CP032707_1_2807763_2806885